# Cardiolipin Biosynthesis CL(12:0/a-17:0/i-18:0/a-25:0) (SMP0192531)

Organism: Homo sapiens
Category: Metabolite Pathway / Metabolic

## Summary
Cardiolipin (CL) is an important component of the inner mitochondrial membrane where it constitutes about 20% of the total lipid composition. It is essential for the optimal function of numerous enzymes that are involved in mitochondrial energy metabolism (Wikipedia). Cardiolipin biosynthesis occurs mainly in the mitochondria, but there also exists an alternative synthesis route for CDP-diacylglycerol that takes place in the endoplasmic reticulum. This second route may supplement this pathway. All membrane-localized enzymes are coloured dark green in the image. First, dihydroxyacetone phosphate (or glycerone phosphate) from glycolysis is used by the cytosolic enzyme glycerol-3-phosphate dehydrogenase [NAD(+)] to synthesize sn-glycerol 3-phosphate. Second, the mitochondrial outer membrane enzyme glycerol-3-phosphate acyltransferase esterifies an acyl-group to the sn-1 position of sn-glycerol 3-phosphate to form 1-acyl-sn-glycerol 3-phosphate (lysophosphatidic acid or LPA). Third, the enzyme 1-acyl-sn-glycerol-3-phosphate acyltransferase converts LPA into phosphatidic acid (PA or 1,2-diacyl-sn-glycerol 3-phosphate) by esterifying an acyl-group to the sn-2 position of the glycerol backbone. PA is then transferred to the inner mitochondrial membrane to continue cardiolipin synthesis. Fourth, magnesium-dependent phosphatidate cytidylyltransferase catalyzes the conversion of PA into CDP-diacylglycerol. Fifth, CDP-diacylglycerol--glycerol-3-phosphate 3-phosphatidyltransferase synthesizes phosphatidylglycerophosphate (PGP). Sixth, phosphatidylglycerophosphatase and protein-tyrosine phosphatase dephosphorylates PGP to form phosphatidylglycerol (PG). Last, cardiolipin synthase catalyzes the synthesis of cardiolipin by transferring a phosphatidyl group from a second CDP-diacylglycerol to PG. It requires a divalent metal cation cofactor.

## Proteins
Glycerol-3-phosphate dehydrogenase [NAD(+)], cytoplasmic (GPD1, P21695); 1-Acyl-sn-glycerol-3-phosphate acyltransferase epsilon (AGPAT5, Q9NUQ2); Phosphatidate cytidylyltransferase 2 (CDS2, O95674); CDP-diacylglycerol--glycerol-3-phosphate 3-phosphatidyltransferase, mitochondrial (PGS1, Q32NB8); Phosphatidylglycerophosphatase and protein-tyrosine phosphatase 1 (PTPMT1, Q8WUK0); Cardiolipin synthase (CRLS1, Q9UJA2); Glycerol-3-phosphate acyltransferase

## Genes in the diagram
GPAM

## Metabolites
Anteisoheptadecanoyl-CoA; CDP-DG(i-18:0/a-25:0); Coenzyme A; Cytidine monophosphate; Cytidine triphosphate; Dihydroxyacetone phosphate; Glycerol 3-phosphate; Hydrogen Ion; Lauroyl-CoA; LysoPA(12:0/0:0); NAD; NADH; PG(16:0/16:0); Phosphate; Pyrophosphate; Water

## Reactions among these elements
1. Dihydroxyacetone phosphate + NADH => Glycerol 3-phosphate + NAD; catalysed by Glycerol-3-phosphate dehydrogenase [NAD(+)], cytoplasmic (GPD1)
2. Lauroyl-CoA + Glycerol 3-phosphate => Coenzyme A + LysoPA(12:0/0:0); catalysed by Glycerol-3-phosphate acyltransferase (GPAM), glycerol-3-phosphate acyltransferase

## References
PMID 16678169, PMID 21173190, PMID 22409430, PMID 16460752, PMID 24549054, PMID 7772607, PMID 14702039, PMID 17974005